tRNA charging in an organism or community that the file does not name
Subsystem of ModelinRefCondition_dna5mtc (SystemsBioinformatics/cbmpy), a genome-scale metabolic model of an organism or community that the file does not name. It holds 19 reactions.
The model file names no subsystems; reactions are grouped by the subsystem or pathway that their identifiers have in BiGG, VMH, KEGG or MetaCyc, so a group may be only a fragment of its pathway.

- ATP + L-Serine + tRNA(Ser) => Diphosphate + AMP + L-Seryl-tRNA(Ser) in the cytosol. Seryl-tRNA synthetase (EC 6.1.1.11), no gene assigned.
- ATP + L-Threonine + tRNA(Thr) => Diphosphate + AMP + L-Threonyl-tRNA(Thr) in the cytosol. Threonyl-tRNA synthetase (EC 6.1.1.3), no gene assigned.
- ATP + L-Proline + tRNA(Pro) => Diphosphate + AMP + L-Prolyl-tRNA(Pro) in the cytosol. Prolyl-tRNA synthetase (EC 6.1.1.15), no gene assigned.
- ATP + L-Tryptophan + tRNA(Trp) => Diphosphate + AMP + L-Tryptophanyl-tRNA(Trp) in the cytosol. Tryptophanyl-tRNA synthetase (EC 6.1.1.2), no gene assigned.
- ATP + L-Aspartate + tRNA(Asp) => Diphosphate + AMP + L-Aspartyl-tRNA(Asp) in the cytosol. Aspartyl-tRNA synthetase (EC 6.1.1.12, 6.1.1.23), no gene assigned.
- ATP + L-Alanine + tRNA(Ala) => Diphosphate + AMP + L-Alanyl-tRNA(Ala) in the cytosol. Alanyl-tRNA synthetase (EC 6.1.1.7), no gene assigned.
- ATP + L-Asparagine + tRNA(Asn) => Diphosphate + AMP + L-Asparaginyl-tRNA(Asn) in the cytosol. Asparaginyl-tRNA synthetase (EC 6.1.1.22), no gene assigned.
- ATP + L-Arginine + tRNA(Arg) => Diphosphate + AMP + L-Arginyl-tRNA(Arg) in the cytosol. Arginyl-tRNA synthetase (EC 6.1.1.19), no gene assigned.
- ATP + L-Lysine + tRNA(Lys) => Diphosphate + AMP + L-Lysine-tRNA (Lys) in the cytosol. Lysyl-tRNA synthetase (EC 6.1.1.6), no gene assigned.
- ATP + L-Isoleucine + tRNA(Ile) => Diphosphate + AMP + L-Isoleucyl-tRNA(Ile) in the cytosol. Isoleucyl-tRNA synthetase (EC 6.1.1.5), no gene assigned.
- ATP + L-Leucine + tRNA(Leu) => Diphosphate + AMP + L-Leucyl-tRNA(Leu) in the cytosol. Leucyl-tRNA synthetase (EC 6.1.1.4), no gene assigned.
- ATP + Glycine + tRNA(Gly) => Diphosphate + AMP + Glycyl-tRNA(Gly) in the cytosol. Glycyl-tRNA synthetase (EC 6.1.1.14), no gene assigned.
- ATP + L-Histidine + tRNA(His) => Diphosphate + AMP + L-Histidyl-tRNA(His) in the cytosol. Histidyl-tRNA synthetase (EC 6.1.1.21), no gene assigned.
- ATP + L-Cysteine + tRNA(Cys) => Diphosphate + AMP + L-Cysteinyl-tRNA(Cys) in the cytosol. Cysteinyl-tRNA synthetase (EC 6.1.1.15, 6.1.1.16), no gene assigned.
- ATP + L-Methionine + tRNA(Met) => Diphosphate + AMP + L-Methionyl-tRNA (Met) in the cytosol. Methionyl-tRNA synthetase (EC 6.1.1.10), no gene assigned.
- 10-Formyltetrahydrofolate + L-Methionyl-tRNA (Met) => H+ + 5,6,7,8-Tetrahydrofolate + N-Formylmethionyl-tRNA in the cytosol. Methionyl-tRNA formyltransferase (EC 2.1.2.9), no gene assigned.
- ATP + L-Tyrosine + tRNA(Tyr) => Diphosphate + AMP + L-Tyrosyl-tRNA(Tyr) in the cytosol. tyrosyl-tRNA synthetase (EC 6.1.1.1), no gene assigned.
- ATP + L-Valine + tRNA(Val) => Diphosphate + AMP + L-Valyl-tRNA(Val) in the cytosol. Valyl-tRNA synthetase (EC 6.1.1.9), no gene assigned.
- ATP + L-Phenylalanine + tRNA(Phe) <=> Diphosphate + AMP + L-Phenylalanyl-tRNA(Phe) in the cytosol. Phenylalanyl-tRNA synthetase (EC 6.1.1.20), no gene assigned.